Phosphotransferase system (PTS) - Salmonella enterica subsp. enterica serovar Gallinarum 287/91
KEGG pathway seg02060
Organism: Salmonella enterica subsp. enterica serovar Gallinarum 287/91 (Prokaryotes > Bacteria > Enterobacteria > Salmonella)
Projected from a reference pathway through KEGG orthologs, so not all of it need apply to this organism.
Class: Environmental Information Processing > Membrane transport

The phosphoenolpyruvate (PEP)-dependent phosphotransferase system (PTS) is a major mechanism used by bacteria for uptake of carbohydrates, particularly hexoses, hexitols, and disaccharides, where the source of energy is from PEP. The PTS consists of two general components, enzyme I (EI) and histidine phosphocarrier protein (HPr), and of membrane-bound sugar specific permeases (enzymes II). Each enzyme II (EII) complex consists of one or two hydrophobic integral membrane domains (domains C and D) and two hydrophilic domains (domains A and B). EII complexes may exist as distinct proteins or as a single multidomain protein. The PTS catalyzes the uptake of carbohydrates and their conversion into their respective phosphoesters during transport. There are four successive phosphoryl transfers in the PTS. Initial autophosphorylation of EI, using PEP as a substrate, is followed by transfer of the phosphoryl group from EI to HPr. EIIA catalyzes the self-phosphoryl transfer from HPr after which the phosphoryl group is transferred to histidine or cysteine residues of EIIB. The sugar is transported through the membrane-bound EIIC and is phosphorylated by the appropriate sugar-specific EIIB.

Interactions and regulation (reference wiring, genes placed by orthology)
* Key: -> activation, -| inhibition, => induced expression, =| repressed expression, --- binding, -+- dissociation, ..> indirect effect, -/- lost interaction, ... state change.
* ptsI -> ptsH (phosphorylation)
* ptsH -> the complex of crr + ptsG; nagE; crr; putative PTS system IIBC component; the complex of treB + crr; the complex of celB + celA + celC; mtlA; the complex of manZ + manY + manX; the complex of srlE + slrB + srlE/srlA; the complex of putative phosphotransferase enzyme/PTS system + PTS system/putative phosphotransferase enzyme; the complex of possible transport protein/putative membrane protein/sgaT + ptxA/SG2373 [ulaC] + putative phosphotransferase enzyme II/sgaB/SG2372 [ulaB]; putative PTS system protein; PTS transport system (phosphorylation)
* The complex of crr + ptsG is linked to D-Glucose 6-phosphate (relation type not given)
* The complex of manZ + manY + manX is linked to D-Mannose 6-phosphate (relation type not given)
* nagE is linked to N-Acetyl-D-glucosamine 6-phosphate (relation type not given)
* crr is linked to Maltose 6'-phosphate/D-Glucose 6-phosphate (relation type not given)
* PTS transport system is linked to Fructoselysine 6-phosphate/Glucoselysine-6-phosphate (relation type not given)
* putative PTS system IIBC component is linked to Sucrose 6-phosphate (relation type not given)
* crr is linked to Arbutin 6-phosphate/Salicin 6-phosphate/6-Phospho-beta-D-glucosyl-(1,4)-D-glucose (relation type not given)
* crr is linked to N-Acetylmuramic acid 6-phosphate (relation type not given)
* The complex of treB + crr is linked to alpha,alpha'-Trehalose 6-phosphate (relation type not given)
* putative PTS system protein is linked to D-Glucosaminate-6-phosphate (relation type not given)
* The complex of putative phosphotransferase enzyme/PTS system + PTS system/putative phosphotransferase enzyme is linked to Galactitol 1-phosphate (relation type not given)
* The complex of srlE + slrB + srlE/srlA is linked to Sorbitol 6-phosphate (relation type not given)
* mtlA is linked to D-Mannitol 1-phosphate (relation type not given)
* The complex of possible transport protein/putative membrane protein/sgaT + ptxA/SG2373 [ulaC] + putative phosphotransferase enzyme II/sgaB/SG2372 [ulaB] is linked to L-Ascorbate 6-phosphate (relation type not given)
* The complex of celB + celA + celC is linked to N,N'-Diacetylchitobiose 6'-phosphate/6-Phospho-beta-D-glucosyl-(1,4)-D-glucose (relation type not given)
* ptsI -> fruF/ptsH (phosphorylation)
* fruF/ptsH -> fruA/fruF (phosphorylation)
* D-Glucose is linked to the complex of crr + ptsG (relation type not given)
* D-Mannose is linked to the complex of manZ + manY + manX (relation type not given)
* fruK is linked to beta-D-Fructose 1,6-bisphosphate (relation type not given)
* N-Acetyl-D-glucosamine is linked to nagE (relation type not given)
* Maltose/D-Glucose is linked to crr (relation type not given)
* Fructoselysine/Glucoselysine is linked to PTS transport system (relation type not given)
* ptsP -> ptsO (phosphorylation)
* ptsO -> ptsN (phosphorylation)
* Sucrose is linked to putative PTS system IIBC component (relation type not given)
* Arbutin/Salicin/Cellobiose is linked to crr (relation type not given)
* Nitrogen is linked to ptsN (relation type not given)
* alpha,alpha-Trehalose is linked to the complex of treB + crr (relation type not given)
* N-Acetylmuramate is linked to crr (relation type not given)
* D-Sorbitol is linked to the complex of srlE + slrB + srlE/srlA (relation type not given)
* Galactitol is linked to the complex of putative phosphotransferase enzyme/PTS system + PTS system/putative phosphotransferase enzyme (relation type not given)
* 2-Amino-2-deoxy-D-gluconate is linked to putative PTS system protein (relation type not given)
* Mannitol is linked to mtlA (relation type not given)
* Ascorbate is linked to the complex of possible transport protein/putative membrane protein/sgaT + ptxA/SG2373 [ulaC] + putative phosphotransferase enzyme II/sgaB/SG2372 [ulaB] (relation type not given)
* Cellobiose/Chitobiose is linked to the complex of celB + celA + celC (relation type not given)

Genes
* ptsI (SG2464): phosphoenolpyruvate-protein phosphotransferase (ec 2.7.3.9) (phosphotransferase system, enzyme i) [K08483; EC 2.7.3.9]
* ptsH (SG2463): phosphocarrier protein HPr [K02784]
* crr (SG2465): pts system, glucose-specific IIA component [K02777; EC 2.7.1.-]
* ptsG (SG1919): PTS system, glucose-specific IIBC component [K02779; EC 2.7.1.199]
* nagE (SG0682): pts system, N-acetylglucosamine-specific IIABC component [K02804; EC 2.7.1.193]
* putative PTS system IIBC component (SG2607): putative PTS system IIBC component [K02810; EC 2.7.1.211]
* treB (SG4280): PTS system, trehalose-specific IIBC component [K02819; EC 2.7.1.201]
* mtlA (SG3745): mannitol-specific enzyme II of phosphotransferase system [K02798, K02800; EC 2.7.1.197, 2.7.1.197]
* celC (SG1802): phosphoenolpyruvate dependent phosphotransferase enzyme III-cellobiose [K02759; EC 2.7.1.196, 2.7.1.205]
* celA (SG1804): PTS system, cellobiose-specific IIB component [K02760; EC 2.7.1.196, 2.7.1.205]
* celB (SG1803): PTS system, cellobiose-specific IIC component [K02761]
* manX (SG1287): PTS system, mannose-specific IIAB component [K02793, K02794; EC 2.7.1.191, 2.7.1.191]
* manY (SG1286): phosphotransferase enzyme II, C component [K02795]
* manZ (SG1285): phosphotransferase enzyme II, D component [K02796]
* PTS transport system (SG4365): PTS transport system, IIA component [K19506; EC 2.7.1.-]
* PTS transport system (SG4366): PTS transport system, IIB component [K19507; EC 2.7.1.-]
* PTS transport system (SG4367): PTS transport system, IIC component [K19508]
* PTS transport system (SG4368): PTS transport system, IID component [K19509]
* putative PTS system protein (SG3656): putative PTS system protein [K17464; EC 2.7.1.203]
* putative PTS system protein (SG3657): putative PTS system protein [K17465; EC 2.7.1.203]
* putative PTS system protein (SG3658): putative PTS system protein [K17466]
* putative PTS system protein (SG3659): putative PTS system protein [K17467]
* slrB (SG2737): PTS system, glucitol/sorbitol-specific IIA component [K02781; EC 2.7.1.198]
* srlE (SG2736): PTS system, glucitol/sorbitol-specific IIBC component [K02782, K02783; EC 2.7.1.198]
* srlA (SG2735): PTS system, glucitol/sorbitol-specific IIBC component [K02783]
* putative phosphotransferase enzyme (SG1507): putative phosphotransferase enzyme [K02773; EC 2.7.1.200]
* PTS system (SG3149): PTS system, galactitol-specific IIA component [K02773; EC 2.7.1.200]
* putative phosphotransferase enzyme (SG1510): putative phosphotransferase enzyme [K02774; EC 2.7.1.200]
* PTS system (SG3150): PTS system, galactitol-specific IIB component [K02774; EC 2.7.1.200]
* PTS system (SG3151): PTS system, galactitol-specific IIC component [K02775]
* putative phosphotransferase enzyme (SG1509): putative phosphotransferase enzyme [K02775]
* SG2373: putative sugar phosphotransferase component II A [K02821; EC 2.7.1.194]
* ptxA (SG4227): probable sugar phosphotransferase [K02821; EC 2.7.1.194]
* putative phosphotransferase enzyme II (SG0865): putative phosphotransferase enzyme II, B component [K02822; EC 2.7.1.194]
* SG2372: putative sugar phosphotransferase component II B [K02822; EC 2.7.1.194]
* sgaB (SG4226): putative PTS system IIB protein [K02822; EC 2.7.1.194]
* possible transport protein (SG0864): possible transport protein [K03475]
* putative membrane protein (SG2371): putative membrane protein [K03475]
* sgaT (SG4225): putative transport protein SgaT [K03475]
* fruF (SG2243): pts system, fructose-specific IIA/FPR component [K02768, K11183; EC 2.7.1.202, 2.7.1.202]
* fruA (SG2241): PTS system, fructose-specific IIBC component [K02769, K02770; EC 2.7.1.202, 2.7.1.202]
* fruK (SG2242): 1-phosphofructokinase [K00882; EC 2.7.1.56]
* ptsP (SG2911): phosphoenolpyruvate-protein phosphotransferase [K08484; EC 2.7.3.9]
* ptsO (SG3214): phosphocarrier protein (nitrogen related hpr) [K08485]
* ptsN (SG3212): nitrogen regulatory IIA protein [K02806; EC 2.7.1.-]

Compounds on the reference map, across all species
Pyruvate; D-Glucose; Ascorbate; Phosphoenolpyruvate; Sucrose; D-Glucose 6-phosphate; D-Fructose; D-Galactose; N-Acetyl-D-glucosamine; D-Mannose; Cellobiose; Maltose; Lactose; D-Mannose 6-phosphate; D-Glucosamine; D-Glucosamine 6-phosphate; N-Acetyl-D-glucosamine 6-phosphate; Mannitol; D-Mannitol 1-phosphate; alpha,alpha'-Trehalose 6-phosphate; Nitrogen; D-Sorbitol; alpha,alpha-Trehalose; D-Fructose 1-phosphate; Sorbitol 6-phosphate; D-Galactose 6-phosphate; N-Acetyl-D-galactosamine; Salicin; Sorbose; Chitobiose; Galactitol; D-Glucoside; D-Galactosamine; N-Acetylmuramate; Sorbose 1-phosphate; Maltose 6'-phosphate; 2-Amino-2-deoxy-D-gluconate; 6-Phospho-beta-D-glucosyl-(1,4)-D-glucose; Lactose 6'-phosphate; Arbutin; Arbutin 6-phosphate; Salicin 6-phosphate; Galactitol 1-phosphate; N-Acetyl-D-galactosamine 6-phosphate; D-Galactosamine 6-phosphate; 2-O-(alpha-D-Mannosyl)-D-glycerate; L-Ascorbate 6-phosphate; Fructoselysine; Fructoselysine 6-phosphate; Sucrose 6-phosphate; N-Acetylmuramic acid 6-phosphate; 2-O-(6-Phospho-alpha-mannosyl)-D-glycerate; D-Glucosaminate-6-phosphate; Glucoselysine; Glucoselysine-6-phosphate; N,N'-Diacetylchitobiose 6'-phosphate
